Pathway: Metabolic pathways - Perca flavescens (yellow perch) (part 7 of 14)
KEGG pathway pflv01100
Organism: Perca flavescens (yellow perch) (Eukaryotes > Animals > Fishes > other Teleostei)
Genes are placed on KEGG's reference pathway by orthology. The organism may not use every step.

Further reactions:
* Delta7-Avenasterol <=> 5-Dehydroavenasterol. Delta7-Avenasterol + 2 Ferrocytochrome b5 + Oxygen + 2 H+ <=> 5-Dehydroavenasterol + 2 Ferricytochrome b5 + 2 H2O (R07486, EC 1.14.19.20). Catalysed by Delta7-sterol 5-desaturase: 114559649, 114560831, sc5d.
* 5-Dehydroavenasterol <=> Isofucosterol (R07487, EC 1.3.1.21). Catalysed by 7-dehydrocholesterol reductase: dhcr7.
* Isofucosterol <=> beta-Sitosterol. Isofucosterol + NADPH + H+ <=> beta-Sitosterol + NADP+ (R07488, EC 1.3.1.-). Catalysed by Delta24-sterol reductase: dhcr24.
* Episterol <=> 5-Dehydroepisterol. Episterol + 2 Ferrocytochrome b5 + Oxygen + 2 H+ <=> 5-Dehydroepisterol + 2 Ferricytochrome b5 + 2 H2O (R07491, EC 1.14.19.20). Catalysed by Delta7-sterol 5-desaturase: 114559649, 114560831, sc5d.
* 5-Dehydroepisterol <=> 24-Methylenecholesterol (R07492, EC 1.3.1.21). Catalysed by 7-dehydrocholesterol reductase: dhcr7.
* 24-Methylenecholesterol <=> Campesterol. 24-Methylenecholesterol + NADPH + H+ <=> Campesterol + NADP+ (R07493, EC 1.3.1.-). Catalysed by Delta24-sterol reductase: dhcr24.
* (3S)-Citramalyl-CoA <=> Acetyl-CoA + Pyruvate (R00237, EC 4.1.3.25). Catalysed by (S)-citramalyl-CoA lyase: clybl (114564711).
* OPC8-CoA <=> trans-2-Enoyl-OPC8-CoA. OPC8-CoA + FAD <=> trans-2-Enoyl-OPC8-CoA + FADH2 (R07888, EC 1.3.3.6). Catalysed by acyl-CoA oxidase: 114545697, 114545823, acox1.
* 3-Oxo-OPC8-CoA <=> OPC6-CoA. OPC6-CoA + Acetyl-CoA <=> CoA + 3-Oxo-OPC8-CoA (R07891, EC 2.3.1.16). Catalysed by acetyl-CoA acyltransferase 1: acaa1.
* OPC6-CoA <=> trans-2-Enoyl-OPC6-CoA. OPC6-CoA + FAD <=> trans-2-Enoyl-OPC6-CoA + FADH2 (R07892, EC 1.3.3.6). Catalysed by acyl-CoA oxidase: 114545697, 114545823, acox1.
* 3-Oxo-OPC6-CoA <=> OPC4-CoA. OPC4-CoA + Acetyl-CoA <=> CoA + 3-Oxo-OPC6-CoA (R07895, EC 2.3.1.16). Catalysed by acetyl-CoA acyltransferase 1: acaa1.
* OPC4-CoA <=> trans-2-Enoyl-OPC4-CoA. OPC4-CoA + FAD <=> trans-2-Enoyl-OPC4-CoA + FADH2 (R07896, EC 1.3.3.6). Catalysed by acyl-CoA oxidase: 114545697, 114545823, acox1.
* 3-Oxo-OPC4-CoA <=> (+)-7-Isojasmonic acid CoA. (+)-7-Isojasmonic acid CoA + Acetyl-CoA <=> CoA + 3-Oxo-OPC4-CoA (R07899, EC 2.3.1.16). Catalysed by acetyl-CoA acyltransferase 1: acaa1.
* Pyruvate <=> Oxaloacetate. ATP + Pyruvate + HCO3- <=> ADP + Orthophosphate + Oxaloacetate (R00344, EC 6.4.1.1). Catalysed by pyruvate carboxylase: pcxb (114573896).
* Citrate <=> Acetyl-CoA. ATP + Citrate + CoA <=> ADP + Orthophosphate + Acetyl-CoA + Oxaloacetate (R00352, EC 2.3.3.8). Catalysed by ATP citrate (pro-S)-lyase: aclyb (114547671), aclya (114569737).
* (2S)-Ethylmalonyl-CoA <=> (2R)-Ethylmalonyl-CoA (R09979, EC 5.1.99.1). Catalysed by methylmalonyl-CoA/ethylmalonyl-CoA epimerase: mcee.
* 2-Oxoglutarate <=> L-Glutamate. L-Glutamate + NADP+ + H2O <=> 2-Oxoglutarate + Ammonia + NADPH + H+ (R00248, EC 1.4.1.3). Catalysed by glutamate dehydrogenase (NAD(P)+): glud1b (114547893), glud1 (114571753).
* D-Erythrose 4-phosphate + Glycerone phosphate <=> Sedoheptulose 1,7-bisphosphate. Sedoheptulose 1,7-bisphosphate <=> Glycerone phosphate + D-Erythrose 4-phosphate (R01829, EC 4.1.2.13). Catalysed by fructose-bisphosphate aldolase, class I: aldoab, aldoca, aldob, aldocb, 114569853.
* 3-Methyl-2-oxobutanoic acid <=> L-Valine. L-Valine + 2-Oxoglutarate <=> 3-Methyl-2-oxobutanoic acid + L-Glutamate (R01214, EC 2.6.1.42). Catalysed by branched-chain amino acid aminotransferase: bcat1, bcat2.
* (S)-3-Methyl-2-oxopentanoic acid <=> L-Isoleucine. L-Isoleucine + 2-Oxoglutarate <=> (S)-3-Methyl-2-oxopentanoic acid + L-Glutamate (R02199, EC 2.6.1.42). Catalysed by branched-chain amino acid aminotransferase: bcat1, bcat2.
* D-Glycerate <=> 2-Phospho-D-glycerate. D-Glycerate + ATP <=> 2-Phospho-D-glycerate + ADP (R08572, EC 2.7.1.165). Catalysed by glycerate 2-kinase: glyctk (114554522).
* L-Glutamate <=> L-Glutamyl-tRNA(Glu). tRNA(Glu) + L-Glutamate + ATP <=> L-Glutamyl-tRNA(Glu) + Diphosphate + AMP (R05578, EC 6.1.1.17). Catalysed by glutamyl-tRNA synthetase: ears2 (114568184); bifunctional glutamyl/prolyl-tRNA synthetase: eprs1 (114548298).
* Malonyl-[acp] methyl ester <=> 3-Ketoglutaryl-[acp] methyl ester. Malonyl-[acp] methyl ester + Malonyl-[acyl-carrier protein] <=> 3-Ketoglutaryl-[acp] methyl ester + CO2 + Acyl-carrier protein (R10115, EC 2.3.1.179). Catalysed by 3-oxoacyl-[acyl-carrier-protein] synthase II: oxsm.
* Glutaryl-[acp] methyl ester <=> 3-Ketopimeloyl-[acp] methyl ester. Glutaryl-[acp] methyl ester + Malonyl-[acyl-carrier protein] <=> 3-Ketopimeloyl-[acp] methyl ester + CO2 + Acyl-carrier protein (R10119, EC 2.3.1.179). Catalysed by 3-oxoacyl-[acyl-carrier-protein] synthase II: oxsm.
* alpha-D-Sedoheptulopyranose 7-phosphate <=> 2-epi-5-epi-Valiolone. alpha-D-Sedoheptulopyranose 7-phosphate <=> 2-epi-5-epi-Valiolone + Orthophosphate (R10937, EC 4.2.3.152). Catalysed by 2-epi-5-epi-valiolone synthase: eevs (114553752).
* Dodecanoyl-[acyl-carrier protein] <=> Dodecanoic acid. Dodecanoyl-[acyl-carrier protein] + H2O <=> Acyl-carrier protein + Dodecanoic acid (R04014, EC 3.1.2.21). Catalysed by medium-chain acyl-[acyl-carrier-protein] hydrolase: olah (114567813).
* Uridine <=> alpha-D-Ribose 1-phosphate. Uridine + Orthophosphate <=> Uracil + alpha-D-Ribose 1-phosphate (R01876, EC 2.4.2.3). Catalysed by uridine phosphorylase: upp1 (114557431), upp2 (114564624).
* Riboflavin <=> FMN. ATP + Riboflavin <=> ADP + FMN (R00549, EC 2.7.1.26). Catalysed by riboflavin kinase: rfk (114555537).
* FMN <=> FAD. ATP + FMN <=> Diphosphate + FAD (R00161, EC 2.7.7.2). Catalysed by FAD synthetase: flad1 (114557220).
* 5-Methoxy-2-methyl-3-(all-trans-polyprenyl)benzene-1,4-diol <=> 3-Demethylubiquinol. 5-Methoxy-2-methyl-3-(all-trans-polyprenyl)benzene-1,4-diol + Reduced acceptor + Oxygen <=> 3-Demethylubiquinol + Acceptor + H2O (R12067, EC 1.14.99.60). Catalysed by 3-demethoxyubiquinol 3-hydroxylase: coq7.
* L-Cystathionine <=> L-Homocysteine. L-Cystathionine + H2O <=> L-Homocysteine + Ammonia + Pyruvate (R01286, EC 4.4.1.13). Catalysed by kynurenine---oxoglutarate transaminase / cysteine-S-conjugate beta-lyase / glutamine---phenylpyruvate transaminase: kyat3 (114561511), kyat1 (114570879).
* L-Homocysteine <=> L-Methionine. 5-Methyltetrahydrofolate + L-Homocysteine <=> Tetrahydrofolate + L-Methionine (R00946, EC 2.1.1.13). Catalysed by 5-methyltetrahydrofolate--homocysteine methyltransferase: mtr (114547940).
* Cob(II)yrinate a,c diamide <=> Adenosyl cobyrinate a,c diamide. 2 ATP + 2 Cob(II)yrinate a,c diamide + [Reduced NADPH---hemoprotein reductase] <=> 2 Triphosphate + 2 Adenosyl cobyrinate a,c diamide + [Oxidized NADPH---hemoprotein reductase] (R12184, EC 2.5.1.17). Catalysed by cob(I)alamin adenosyltransferase: mmab (114555765).
* 5-Carboxy-2-pentenoyl-CoA <=> (3S)-3-Hydroxyadipyl-CoA. 5-Carboxy-2-pentenoyl-CoA + H2O <=> (3S)-3-Hydroxyadipyl-CoA (R06942, EC 4.2.1.17). Catalysed by enoyl-CoA hydratase: echs1; enoyl-CoA hydratase / 3-hydroxyacyl-CoA dehydrogenase / 3,2-trans-enoyl-CoA isomerase: ehhadh; enoyl-CoA hydratase / long-chain 3-hydroxyacyl-CoA dehydrogenase: hadhab, hadhaa.
* (3S)-3-Hydroxyadipyl-CoA <=> 3-Oxoadipyl-CoA. (3S)-3-Hydroxyadipyl-CoA + NAD+ <=> 3-Oxoadipyl-CoA + NADH + H+ (R06941, EC 1.1.1.35). Catalysed by 3-hydroxyacyl-CoA dehydrogenase: hadh; enoyl-CoA hydratase / 3-hydroxyacyl-CoA dehydrogenase / 3,2-trans-enoyl-CoA isomerase: ehhadh.
* D-Fructose 6-phosphate <=> D-Mannose 6-phosphate. D-Mannose 6-phosphate <=> D-Fructose 6-phosphate (R00772, EC 5.3.1.8). Catalysed by mannose-6-phosphate isomerase: mpi (114560374).
* L-Galactose <=> L-Galactono-1,4-lactone. L-Galactose + NAD+ <=> L-Galactono-1,4-lactone + NADH + H+ (R07675, EC 1.1.1.122). Catalysed by D-threo-aldose 1-dehydrogenase: hsd17b14 (114569115).
* Oxaloacetate <=> L-Aspartate. L-Aspartate + 2-Oxoglutarate <=> Oxaloacetate + L-Glutamate (R00355, EC 2.6.1.1). Catalysed by aspartate aminotransferase, cytoplasmic: got1l1, got1, 114572695; aspartate aminotransferase, mitochondrial: got2.
* Pyruvate <=> L-Alanine. L-Alanine + 2-Oxoglutarate <=> Pyruvate + L-Glutamate (R00258, EC 2.6.1.2). Catalysed by alanine transaminase: si:ch211-217a12.1 (114548969), 114560977, gpt (114565272), 114565947.
* L-Glutamate <=> N-Acetyl-L-glutamate. Acetyl-CoA + L-Glutamate <=> CoA + N-Acetyl-L-glutamate (R00259, EC 2.3.1.1). Catalysed by N-acetylglutamate synthase: nags (114570308).
* 7,8-Dihydroneopterin 3'-triphosphate <=> 6-Carboxy-5,6,7,8-tetrahydropterin. 7,8-Dihydroneopterin 3'-triphosphate + H2O <=> 6-Carboxy-5,6,7,8-tetrahydropterin + Acetaldehyde + Triphosphate (R09959, EC 4.1.2.50). Catalysed by 6-pyruvoyltetrahydropterin/6-carboxytetrahydropterin synthase: pts.
* Acetate <=> Acetyl-CoA. ATP + Acetate + CoA <=> AMP + Diphosphate + Acetyl-CoA (R00235, EC 6.2.1.1). Catalysed by acetyl-CoA synthetase: acss2 (114559076), acss2l (114565372), acss1 (114572202), 114573549.
* L-Gulonate <=> L-Gulono-1,4-lactone. L-Gulono-1,4-lactone + H2O <=> L-Gulonate (R02933, EC 3.1.1.17). Catalysed by gluconolactonase: rgn (114551279).
* 2-Oxo-3-hydroxy-4-phosphobutanoate <=> O-Phospho-4-hydroxy-L-threonine. O-Phospho-4-hydroxy-L-threonine + 2-Oxoglutarate <=> 2-Oxo-3-hydroxy-4-phosphobutanoate + L-Glutamate (R05085, EC 2.6.1.52). Catalysed by phosphoserine aminotransferase: psat1.
* Pyridoxine phosphate <=> Pyridoxal phosphate. Pyridoxine phosphate + Oxygen <=> Hydrogen peroxide + Pyridoxal phosphate (R00278, EC 1.4.3.5). Catalysed by pyridoxamine 5'-phosphate oxidase: pnpo (114548444).
* Thiamin monophosphate <=> Thiamine. Thiamin monophosphate + H2O <=> Thiamine + Orthophosphate (R02135, EC 3.1.3.1, 3.1.3.2). Catalysed by alkaline phosphatase: alp3, alpl, alpi.1, alpi.2; low molecular weight phosphotyrosine protein phosphatase: acp1 (114573376).
* Thiamine <=> Thiamin diphosphate. ATP + Thiamine <=> AMP + Thiamin diphosphate (R00619, EC 2.7.6.2). Catalysed by thiamine pyrophosphokinase: tpk1 (114549327).
* L-Tryptophan <=> Tryptamine. L-Tryptophan <=> Tryptamine + CO2 (R00685, EC 4.1.1.105, 4.1.1.28). Catalysed by aromatic-L-amino-acid/L-tryptophan decarboxylase: ddc, 114567147.
* 2-trans,6-trans-Farnesal <=> Farnesoic acid. 2-trans,6-trans-Farnesal + NAD+ + H2O <=> Farnesoic acid + NADH + H+ (R08146, EC 1.2.1.3). Catalysed by aldehyde dehydrogenase (NAD+): 114552712, 114553232, aldh2, aldh3a2b, aldh16a1.
* L-Threonine <=> 2-Oxobutanoate. L-Threonine <=> 2-Oxobutanoate + Ammonia (R00996, EC 4.3.1.19). Catalysed by threonine dehydratase: 114572441; L-serine/L-threonine ammonia-lyase: sdsl, sds.
* L-Cystathionine <=> L-Cysteine. L-Cystathionine + H2O <=> L-Cysteine + Ammonia + 2-Oxobutanoate (R01001, EC 4.4.1.1). Catalysed by cystathionine gamma-lyase: cth (114561471).
* L-Tyrosine <=> Tyramine. L-Tyrosine <=> Tyramine + CO2 (R00736, EC 4.1.1.28). Catalysed by aromatic-L-amino-acid/L-tryptophan decarboxylase: ddc, 114567147.
* Ammonia <=> L-Glutamine. ATP + L-Glutamate + Ammonia <=> ADP + Orthophosphate + L-Glutamine (R00253, EC 6.3.1.2). Catalysed by glutamine synthetase: 114548543, glulb (114561161), 114564411, 114565023, 114570721.
* (2R)-3-Sulfolactate <=> 3-Sulfopyruvate. (2R)-3-Sulfolactate + NAD+ <=> 3-Sulfopyruvate + NADH + H+ (R07136, EC 1.1.1.37). Catalysed by malate dehydrogenase: mdh1, mdh1ab; malate dehydrogenase: mdh2.
* N-Acetylornithine <=> L-Ornithine. N-Acetylornithine + H2O <=> Acetate + L-Ornithine (R00669, EC 3.5.1.14). Catalysed by aminoacylase: acy1 (114554745).
* L-Aspartate <=> beta-Alanine. L-Aspartate <=> beta-Alanine + CO2 (R00489, EC 4.1.1.11, 4.1.1.15). Catalysed by glutamate decarboxylase: gad2, gad1, gad3, 114564971; sulfinoalanine decarboxylase / aspartate 1-decarboxylase: csad (114558803).
* Acetoacetate <=> (R)-3-Hydroxybutanoate. (R)-3-Hydroxybutanoate + NAD+ <=> Acetoacetate + NADH + H+ (R01361, EC 1.1.1.30). Catalysed by 3-hydroxybutyrate dehydrogenase: bdh1 (114549448).
* Spermine <=> 3-Aminopropanal. Spermine + Oxygen + H2O <=> Spermidine + 3-Aminopropanal + Hydrogen peroxide (R09076, EC 1.5.3.16). Catalysed by spermine oxidase: smox (114546101).
* 3-Aminopropanal <=> beta-Alanine. 3-Aminopropanal + NAD+ + H2O <=> beta-Alanine + NADH + H+ (R00904, EC 1.2.1.3, 1.2.1.5). Catalysed by aldehyde dehydrogenase (NAD+): 114552712, 114553232, aldh2, aldh3a2b, aldh16a1; aldehyde dehydrogenase (NAD(P)+): aldh3b4 (114555764), aldh3b1 (114569914); aldehyde dehydrogenase family 9 member A1: aldh9a1b, 114567870; aldehyde dehydrogenase family 7 member A1: aldh7a1.
* dTDP-glucose <=> dTDP-4-oxo-6-deoxy-D-glucose. dTDP-glucose <=> dTDP-4-oxo-6-deoxy-D-glucose + H2O (R06513, EC 4.2.1.46). Catalysed by dTDP-glucose 4,6-dehydratase: tgds (114551102).
* N-Acetyl-alpha-D-galactosamine 1-phosphate <=> UDP-N-acetyl-D-galactosamine. UTP + N-Acetyl-alpha-D-galactosamine 1-phosphate <=> Diphosphate + UDP-N-acetyl-D-galactosamine (R10183, EC 2.7.7.83). Catalysed by UDP-N-acetylglucosamine/UDP-N-acetylgalactosamine diphosphorylase: uap1, uap1l1.
* Glycerone <=> Glycerone phosphate. ATP + Glycerone <=> ADP + Glycerone phosphate (R01011, EC 2.7.1.29). Catalysed by triose/dihydroxyacetone kinase / FAD-AMP lyase (cyclizing): tkfc (114573915).
* (S)-Malate <=> Pyruvate + CO2. (S)-Malate + NADP+ <=> Pyruvate + CO2 + NADPH + H+ (R00216, EC 1.1.1.40). Catalysed by malate dehydrogenase (oxaloacetate-decarboxylating)(NADP+): me1 (114556522), me3 (114563752).
* Sulfate <=> Adenylyl sulfate. ATP + Sulfate <=> Diphosphate + Adenylyl sulfate (R00529, EC 2.7.7.4). Catalysed by 3'-phosphoadenosine 5'-phosphosulfate synthase: papss1 (114571531), 114572443.
* Adenylyl sulfate <=> 3'-Phosphoadenylyl sulfate. ATP + Adenylyl sulfate <=> ADP + 3'-Phosphoadenylyl sulfate (R00509, EC 2.7.1.25). Catalysed by 3'-phosphoadenosine 5'-phosphosulfate synthase: papss1, 114572443.
* 2,5-Dioxopentanoate <=> 2-Oxoglutarate. 2,5-Dioxopentanoate + NADP+ + H2O <=> 2-Oxoglutarate + NADPH + H+ (R00264, EC 1.2.1.3). Catalysed by aldehyde dehydrogenase (NAD+): 114552712, 114553232, aldh2, aldh3a2b, aldh16a1.
* Phenylpyruvate <=> L-Phenylalanine. L-Phenylalanine + 2-Oxoglutarate <=> Phenylpyruvate + L-Glutamate (R00694, EC 2.6.1.1, 2.6.1.5). Catalysed by tyrosine aminotransferase: tat; aspartate aminotransferase, cytoplasmic: got1l1, got1, 114572695; aspartate aminotransferase, mitochondrial: got2.
* L-Glutamate 5-semialdehyde <=> L-Glutamate. L-Glutamate 5-semialdehyde + NADP+ + H2O <=> L-Glutamate + NADPH + H+ (R13148, EC 1.2.1.88). Catalysed by 1-pyrroline-5-carboxylate dehydrogenase: aldh4a1 (114554134).
* D-Mannose 6-phosphate <=> 3-Deoxy-D-glycero-D-galacto-non-2-ulopyranosonate 9-phosphate. Phosphoenolpyruvate + D-Mannose 6-phosphate + H2O <=> 3-Deoxy-D-glycero-D-galacto-non-2-ulopyranosonate 9-phosphate + Orthophosphate (R11439, EC 2.5.1.132). Catalysed by sialic acid synthase: nansa.
* 3-Deoxy-D-glycero-D-galacto-non-2-ulopyranosonate <=> CMP-3-deoxy-D-glycero-D-galacto-non-2-ulopyranosonate. CTP + 3-Deoxy-D-glycero-D-galacto-non-2-ulopyranosonate <=> Diphosphate + CMP-3-deoxy-D-glycero-D-galacto-non-2-ulopyranosonate (R11441, EC 2.7.7.92). Catalysed by N-acylneuraminate/3-deoxy-D-glycero-D-galacto-nononate cytidylyltransferase: cmasa.
* UDP-glucuronate <=> UDP-D-xylose. UDP-glucuronate <=> UDP-D-xylose + CO2 (R01384, EC 4.1.1.35). Catalysed by UDP-glucuronate decarboxylase: uxs1 (114563822).
* N-Acetyl-D-glucosamine <=> N-Acetyl-D-glucosamine 6-phosphate. ATP + N-Acetyl-D-glucosamine <=> ADP + N-Acetyl-D-glucosamine 6-phosphate (R01201, EC 2.7.1.59). Catalysed by N-acetylglucosamine kinase: nagk (114545877).
* L-Ornithine <=> Putrescine. L-Ornithine <=> Putrescine + CO2 (R00670, EC 4.1.1.17). Catalysed by ornithine decarboxylase: odc1 (114546989), 114553758, 114553759, 114554722, 114554723, 114554724.
* Lc3Cer <=> Paragloboside. UDP-D-galactose + Lc3Cer <=> UDP + Paragloboside (R05977, EC 2.4.1.275, 2.4.1.-). Catalysed by beta-1,4-galactosyltransferase 1: 114549363, b4galt1l; beta-1,4-galactosyltransferase 2: b4galt2; beta-1,4-galactosyltransferase 3: si:dkey-199f5.8, b4galt3; beta-1,4-galactosyltransferase 4: b4galt4 (114566193).
* Hexadecanoic acid <=> Palmitoyl-CoA. ATP + Hexadecanoic acid + CoA <=> AMP + Palmitoyl-CoA + Diphosphate (R01280, EC 6.2.1.3). Catalysed by long-chain-fatty-acid---CoA ligase: acsl5 (114548176), acsl3a (114552198), acsl2 (114555301), acsl4a (114562311), 114562511, acsl1a (114564946), acsl3b (114565532), acsl6 (114567344); long-chain-fatty-acid---CoA ligase: 114555382, acsbg1 (114560072), acsbg2 (114561025).
* Ubiquinone + NADH + H+ => Ubiquinol + NAD+. Ubiquinone + NADH + H+ + 4 H+ <=> Ubiquinol + NAD+ + 4 H+ (R11945, EC 7.1.1.2). Catalysed by NADH-ubiquinone oxidoreductase chain 1: ND1 (14048206); NADH-ubiquinone oxidoreductase chain 2: ND2 (14048210); NADH-ubiquinone oxidoreductase chain 3: ND3 (14048225); NADH-ubiquinone oxidoreductase chain 4: ND4 (14048228); NADH-ubiquinone oxidoreductase chain 4L: ND4L (14048227); NADH-ubiquinone oxidoreductase chain 5: ND5 (14048232); NADH-ubiquinone oxidoreductase chain 6: ND6 (14048233); NADH dehydrogenase (ubiquinone) Fe-S protein 1: 114550906, ndufs1 (114563827); NADH dehydrogenase (ubiquinone) Fe-S protein 2: ndufs2 (114545648); NADH dehydrogenase (ubiquinone) Fe-S protein 3: ndufs3 (114556515); NADH dehydrogenase (ubiquinone) Fe-S protein 7: ndufs7 (114561464); NADH dehydrogenase (ubiquinone) Fe-S protein 8: ndufs8b (114562274), ndufs8a (114569267); NADH dehydrogenase (ubiquinone) flavoprotein 1: 114557943, ndufv1 (114568121); NADH dehydrogenase (ubiquinone) flavoprotein 2: ndufv2 (114565373).
* Ubiquinone + Succinate <=> Ubiquinol + Fumarate (R13223, EC 1.3.5.1). Catalysed by succinate dehydrogenase (ubiquinone) flavoprotein subunit: sdha; succinate dehydrogenase (ubiquinone) iron-sulfur subunit: sdhb, 114559059.
* D-Ribose 5-phosphate <=> 5-Phospho-alpha-D-ribose 1-diphosphate. ATP + D-Ribose 5-phosphate <=> AMP + 5-Phospho-alpha-D-ribose 1-diphosphate (R01049, EC 2.7.6.1). Catalysed by ribose-phosphate pyrophosphokinase: prps2 (114551077), prps1b (114562937).
* (Glc)3 (GlcNAc)2 (Man)9 (PP-Dol)1 + Protein asparagine <=> Dolichyl diphosphate + (Glc)3 (GlcNAc)2 (Man)9 (Asn)1. Protein asparagine + G00008 <=> Dolichyl diphosphate + G00009 (R05976, EC 2.4.99.18). Catalysed by dolichyl-diphosphooligosaccharide---protein glycosyltransferase subunit 4: ost4 (114572741); dolichyl-diphosphooligosaccharide---protein glycosyltransferase: stt3a (114567170), stt3b (114567893); dolichyl-diphosphooligosaccharide---protein glycosyltransferase subunit 1 (ribophorin I): rpn1 (114554699); dolichyl-diphosphooligosaccharide---protein glycosyltransferase subunit 2 (ribophorin II): rpn2 (114554040); dolichyl-diphosphooligosaccharide---protein glycosyltransferase subunit DAD1/OST2: dad1 (114565282); dolichyl-diphosphooligosaccharide---protein glycosyltransferase subunit DDOST/WBP1: ddost (114558792).
* ADP + Orthophosphate <=> ATP + H2O. ATP + H2O <=> ADP + Orthophosphate (R00086, EC 3.6.1.15, 3.6.1.5, 3.6.1.-). Catalysed by adenosinetriphosphatase: entpd2b (114571128); apyrase: entpd1 (114547886), entpd3 (114557293); nucleoside-triphosphatase: ntpcr (114572409).
* Malonyl-[acyl-carrier protein] + Hexadecanoyl-[acp] <=> 3-Oxostearoyl-[acp]. Hexadecanoyl-[acp] + Malonyl-[acyl-carrier protein] <=> 3-Oxostearoyl-[acp] + Acyl-carrier protein + CO2 (R07762, EC 2.3.1.179, 2.3.1.199). Catalysed by 3-oxoacyl-[acyl-carrier-protein] synthase II: oxsm; elongation of very long chain fatty acids protein 6: 114548221, elovl6 (114562761).
* Octanoyl-[acp] <=> Octanoic acid. Octanoyl-[acp] + H2O <=> Acyl-carrier protein + Octanoic acid (R08157, EC 3.1.2.21). Catalysed by medium-chain acyl-[acyl-carrier-protein] hydrolase: olah.
* Decanoyl-[acp] <=> Decanoic acid. Decanoyl-[acp] + H2O <=> Acyl-carrier protein + Decanoic acid (R08158, EC 3.1.2.21). Catalysed by medium-chain acyl-[acyl-carrier-protein] hydrolase: olah.
* Tetradecanoyl-[acp] <=> Tetradecanoic acid. Tetradecanoyl-[acp] + H2O <=> Acyl-carrier protein + Tetradecanoic acid (R08159, EC 3.1.2.14). Catalysed by fatty acid synthase, animal type: fasn.
* Hexadecanoyl-[acp] <=> Hexadecanoic acid. Hexadecanoyl-[acp] + H2O <=> Acyl-carrier protein + Hexadecanoic acid (R01706, EC 2.3.1.85). Catalysed by fatty acid synthase, animal type: fasn.
* Hexadecanoic acid <=> Palmitoyl-CoA. Palmitoyl-CoA + H2O <=> CoA + Hexadecanoic acid (R01274, EC 3.1.2.2, 3.1.2.22). Catalysed by acyl-coenzyme A thioesterase 1/2/4: 114560020, 114565563, 114565865; palmitoyl-protein thioesterase: 114557262, ppt1 (114567645), ppt2b (114567993); acyl-coenzyme A thioesterase 7: acot7 (114558725).
* Palmitoyl-CoA + Retinol <=> CoA + Retinyl palmitate (R02367, EC 2.3.1.76). Catalysed by diacylglycerol O-acyltransferase 1: dgat1b, 114560717, dgat1a.
* Links Retinyl palmitate and Hexadecanoic acid + Retinol. Retinyl palmitate + H2O <=> Retinol + Hexadecanoic acid (R02368, EC 3.1.1.-). Catalysed by patatin-like phospholipase domain-containing protein 4: pnpla4 (114551231).
* Retinol <=> Retinal. Retinol + NAD+ <=> Retinal + NADH + H+ (R02124, EC 1.1.1.1, 1.1.1.105). Catalysed by S-(hydroxymethyl)glutathione dehydrogenase / alcohol dehydrogenase: 114547424, 114547425, 114547427, 114562718, 114562719; all-trans-retinol dehydrogenase (NAD+): 114565360, 114565674; dehydrogenase/reductase SDR family member 7C: dhrs7cb (114548681).
* Retinal <=> beta-Carotene. beta-Carotene + Oxygen <=> 2 Retinal (R00032, EC 1.13.11.63). Catalysed by beta-carotene 15,15'-dioxygenase: bco1 (114549355), 114551246.
* Retinal <=> Retinoate. Retinal + NAD+ + H2O <=> Retinoate + NADH + H+ (R02123, EC 1.2.1.36). Catalysed by retinal dehydrogenase: aldh1a3 (114558146), aldh1a2 (114564945).
* Retinoate <=> all-trans-4-Hydroxyretinoic acid. Retinoate + [Reduced NADPH---hemoprotein reductase] + Oxygen <=> all-trans-4-Hydroxyretinoic acid + [Oxidized NADPH---hemoprotein reductase] + H2O (R08392, EC 1.14.14.1, 1.14.14.-). Catalysed by cytochrome P450 family 3 subfamily A: 114565538, 114572351, 114574051; cytochrome P450 family 26 subfamily A: cyp26a1 (114548093); cytochrome P450 family 26 subfamily B: cyp26b1 (114573916); cytochrome P450 family 26 subfamily C: cyp26c1 (114572050).
* Retinal <=> Retinoate. Retinal + Oxygen + H2O <=> Retinoate + Hydrogen peroxide (R02125, EC 1.2.3.1). Catalysed by aldehyde oxidase: aox6 (114550961).
* Links Retinol and Retinyl ester. Acyl-CoA + Retinol <=> CoA + Retinyl ester (R02366, EC 2.3.1.76). Catalysed by diacylglycerol O-acyltransferase 1: dgat1b, 114560717, dgat1a.
* Links Retinyl ester and 11-cis-Retinol. Retinyl ester + H2O <=> 11-cis-Retinol + Fatty acid (R08388, EC 3.1.1.64). Catalysed by retinoid isomerohydrolase / lutein isomerase: 114561069, rpe65a (114564889).
* 11-cis-Retinol <=> 11-cis-Retinyl palmitate. Palmitoyl-CoA + 11-cis-Retinol <=> CoA + 11-cis-Retinyl palmitate (R08381, EC 2.3.1.76). Catalysed by diacylglycerol O-acyltransferase 1: dgat1b, 114560717, dgat1a.
* 11-cis-Retinol <=> 11-cis-Retinyl palmitate. Palmitoylphosphatidylcholine + 11-cis-Retinol <=> 11-cis-Retinyl palmitate + 2-Acyl-sn-glycero-3-phosphocholine (R08389, EC 2.3.1.135). Catalysed by phosphatidylcholine-retinol O-acyltransferase: 114545934, lratb.2 (114546175), si:dkey-30k22.5 (114562873).
* Retinol <=> Retinal. Retinol + NADP+ <=> Retinal + NADPH + H+ (R08379, EC 1.1.1.300, 1.1.1.-). Catalysed by short-chain dehydrogenase/reductase 3: dhrs3b (114554569); dehydrogenase/reductase SDR family member 4: dhrs4 (114545515); retinol dehydrogenase 8: 114547689, 114568927; retinol dehydrogenase 10: rdh20 (114554151); retinol dehydrogenase 12: rdh12 (114546728), rdh12l (114549080), zgc:112332 (114549195), si:dkey-73n8.3 (114549595), crdhl (114556747), si:ch211-107o10.3 (114559155); retinol dehydrogenase 13: rdh13 (114547980).
* Links Retinol and Retinyl ester. Phosphatidylcholine + Retinol <=> 2-Acyl-sn-glycero-3-phosphocholine + Retinyl ester (R08387, EC 2.3.1.135). Catalysed by phosphatidylcholine-retinol O-acyltransferase: 114545934, lratb.2, si:dkey-30k22.5.
* CoA <=> Acyl-carrier protein. CoA + Apo-[acyl-carrier protein] <=> Adenosine 3',5'-bisphosphate + Acyl-carrier protein (R01625, EC 2.7.8.-). Catalysed by 4'-phosphopantetheinyl transferase: aasdhppt (114552677).
* Pantetheine 4'-phosphate <=> Dephospho-CoA. Dephospho-CoA + H2O <=> Pantetheine 4'-phosphate + AMP (R03036, EC 3.6.1.9). Catalysed by ectonucleotide pyrophosphatase/phosphodiesterase family member 1/3: 114568534, enpp1 (114573008).
* Acetyl-CoA <=> Malonyl-CoA. Malonyl-CoA <=> Acetyl-CoA + CO2 (R00233, EC 4.1.1.9). Catalysed by malonyl-CoA decarboxylase: mlycd (114560321).
* Malonyl-CoA <=> Very-long-chain 3-oxoacyl-CoA. Very-long-chain acyl-CoA + Malonyl-CoA <=> Very-long-chain 3-oxoacyl-CoA + CO2 + CoA (R10825, EC 2.3.1.199). Catalysed by elongation of very long chain fatty acids protein 6: 114548221, elovl6; elongation of very long chain fatty acids protein 5: elovl5 (114572011); elongation of very long chain fatty acids protein 1: elovl1b (114561831), 114564751; elongation of very long chain fatty acids protein 4: elovl4a (114556617), elovl8b (114561261), 114561880, 114572965; elongation of very long chain fatty acids protein 7: elovl7a (114555959).
* Acetoacetyl-CoA <=> Acetoacetate. Succinyl-CoA + Acetoacetate <=> Succinate + Acetoacetyl-CoA (R00410, EC 2.8.3.5). Catalysed by 3-oxoacid CoA-transferase: oxct1a (114556150).
* Acetoacetyl-CoA <=> Acetoacetate. ATP + Acetoacetate + CoA <=> AMP + Diphosphate + Acetoacetyl-CoA (R01357, EC 6.2.1.16). Catalysed by acetoacetyl-CoA synthetase: aacs (114555548).
* Cholesterol <=> Cholesterol sulfate. Cholesterol + Sulfate <=> Cholesterol sulfate + H2O (R08941, EC 3.1.6.2). Catalysed by steryl-sulfatase: sts (114550907).
* Cholesterol <=> Cholesterol sulfate. Cholesterol + 3'-Phosphoadenylyl sulfate <=> Cholesterol sulfate + Adenosine 3',5'-bisphosphate (R08977, EC 2.8.2.2). Catalysed by alcohol sulfotransferase: 114557276, 114557916.
* Cholesterol <=> 7-Dehydrocholesterol. Cholesterol + Oxygen + NADH + H+ <=> 7-Dehydrocholesterol + NAD+ + 2 H2O (R11007, EC 1.14.19.21). Catalysed by cholesterol 7-desaturase: zgc:92275 (114571346).
* Cholesterol <=> 7-Dehydrocholesterol. Cholesterol + Oxygen + NADPH + H+ <=> 7-Dehydrocholesterol + NADP+ + 2 H2O (R11008, EC 1.14.19.21). Catalysed by cholesterol 7-desaturase: zgc:92275.
* 3alpha,7alpha-Dihydroxy-5beta-cholestane <=> 3alpha,7alpha,12alpha-Trihydroxy-5beta-cholestane. 3alpha,7alpha-Dihydroxy-5beta-cholestane + [Reduced NADPH---hemoprotein reductase] + Oxygen <=> 3alpha,7alpha,12alpha-Trihydroxy-5beta-cholestane + [Oxidized NADPH---hemoprotein reductase] + H2O (R07204, EC 1.14.14.139). Catalysed by sterol 12-alpha-hydroxylase: 114565114, 114570013.
* Episterol <=> 5,7,24(28)-Ergostatrienol. Episterol + 2 Ferrocytochrome b5 + Oxygen + 2 H+ <=> 5,7,24(28)-Ergostatrienol + 2 Ferricytochrome b5 + 2 H2O (R07505). Catalysed by Delta7-sterol 5-desaturase: 114559649, 114560831, sc5d.
* 24-Methylenecholesterol <=> 24-epi-Campesterol. 24-Methylenecholesterol + NADPH + H+ <=> 24-epi-Campesterol + NADP+ (R11096, EC 1.3.1.-). Catalysed by Delta24-sterol reductase: dhcr24.
* Carnosine <=> beta-Alanyl-N(pi)-methyl-L-histidine. S-Adenosyl-L-methionine + Carnosine <=> S-Adenosyl-L-homocysteine + beta-Alanyl-N(pi)-methyl-L-histidine (R02144, EC 2.1.1.22). Catalysed by carnosine N-methyltransferase: carnmt1 (114555659).
* beta-Alanine <=> Carnosine. Carnosine + H2O <=> beta-Alanine + L-Histidine (R01166, EC 3.4.13.18). Catalysed by cytosolic nonspecific dipeptidase: 114546188, 114568612.
* 3-Oxopropanoate <=> beta-Alanine. beta-Alanine + 2-Oxoglutarate <=> 3-Oxopropanoate + L-Glutamate (R00908, EC 2.6.1.19). Catalysed by 4-aminobutyrate aminotransferase / (S)-3-amino-2-methylpropionate transaminase: abat.
* Propanoyl-CoA <=> (S)-Methylmalonyl-CoA. (S)-Methylmalonyl-CoA <=> Propanoyl-CoA + CO2 (R00923, EC 4.1.1.-). Catalysed by ethylmalonyl-CoA/methylmalonyl-CoA decarboxylase: echdc1 (114556750).
* Methylmalonate <=> (R)-Methylmalonyl-CoA. Methylmalonate + CoA + ATP <=> (R)-Methylmalonyl-CoA + AMP + Diphosphate (R03383, EC 6.2.1.-). Catalysed by malonyl-CoA/methylmalonyl-CoA synthetase: acsf3 (114561012).
* Propanoyl-CoA <=> 2-Methylacetoacetyl-CoA. Propanoyl-CoA + Acetyl-CoA <=> CoA + 2-Methylacetoacetyl-CoA (R00927, EC 2.3.1.16). Catalysed by acetyl-CoA acyltransferase 2: acaa2; acetyl-CoA acyltransferase: hadhb; acetyl-CoA acyltransferase 1: acaa1.
